# Carbon metabolism - Artemia franciscana
KEGG pathway afra01200
Organism: Artemia franciscana (Eukaryotes > Animals > other Arthropods > Crustaceans)
The steps and any description are KEGG's general ones. This genome's genes are matched to them by orthology.
Only part of this genome's gene assignments is listed here.
Class: Pathway map

Carbon metabolism is the most basic aspect of life. This map presents an overall view of central carbon metabolism, where the number of carbons is shown for each compound denoted by a circle, excluding a cofactor (CoA, CoM, THF, or THMPT) that is replaced by an asterisk. The map contains carbon utilization pathways of glycolysis (map00010), pentose phosphate pathway (map00030), and citrate cycle (map00020), and six known carbon fixation pathways (map00710 and map00720) as well as some pathways of methane metabolism (map00680). The six carbon fixation pathways are: (1) reductive pentose phosphate cycle (Calvin cycle) in plants and cyanobacteria that perform oxygenic photosynthesis, (2) reductive citrate cycle in photosynthetic green sulfur bacteria and some chemolithoautotrophs, (3) 3-hydroxypropionate bi-cycle in photosynthetic green nonsulfur bacteria, two variants of 4-hydroxybutyrate pathways in Crenarchaeota called (4) hydroxypropionate-hydroxybutyrate cycle and (5) dicarboxylate-hydroxybutyrate cycle, and (6) reductive acetyl-CoA pathway in methanogenic bacteria.

Pentose phosphate pathway (Pentose phosphate cycle) (module M00004, complete in this genome):
(1) beta-D-Glucose 6-phosphate => D-Glucono-1,5-lactone 6-phosphate. beta-D-Glucose 6-phosphate + NADP+ <=> D-Glucono-1,5-lactone 6-phosphate + NADPH + H+ (R02736, EC 1.1.1.363, 1.1.1.49). Catalysed by glucose-6-phosphate 1-dehydrogenase: Zw (136040875). Alternatively: beta-D-Glucose 6-phosphate + NAD+ <=> D-Glucono-1,5-lactone 6-phosphate + NADH + H+ (R10907, EC 1.1.1.363). Catalysed by glucose-6-phosphate 1-dehydrogenase: Zw.
(2) D-Glucono-1,5-lactone 6-phosphate => 6-Phospho-D-gluconate. D-Glucono-1,5-lactone 6-phosphate + H2O <=> 6-Phospho-D-gluconate (R02035, EC 3.1.1.31). Catalysed by 6-phosphogluconolactonase: 136024813, 136036761, 136036762, 136037613.
(3) 6-Phospho-D-gluconate => D-Ribulose 5-phosphate. 6-Phospho-D-gluconate + NADP+ <=> D-Ribulose 5-phosphate + CO2 + NADPH + H+ (R01528, EC 1.1.1.44). Catalysed by 6-phosphogluconate dehydrogenase: 136026357, 136032183. Alternatively: 6-Phospho-D-gluconate + NAD+ <=> D-Ribulose 5-phosphate + CO2 + NADH + H+ (R10221, EC 1.1.1.343). Catalysed by 6-phosphogluconate dehydrogenase: 136026357, 136032183.
(4) D-Ribulose 5-phosphate <=> D-Xylulose 5-phosphate (R01529, EC 5.1.3.1). Catalysed by ribulose-phosphate 3-epimerase: Rpe (136035313), 136035879.
(5) From the product of step 3: D-Ribulose 5-phosphate <=> D-Ribose 5-phosphate. D-Ribose 5-phosphate <=> D-Ribulose 5-phosphate (R01056, EC 5.3.1.6). Catalysed by ribose 5-phosphate isomerase A: Rpi (136024713).
(6) D-Ribose 5-phosphate + D-Xylulose 5-phosphate <=> Sedoheptulose 7-phosphate + D-Glyceraldehyde 3-phosphate. Sedoheptulose 7-phosphate + D-Glyceraldehyde 3-phosphate <=> D-Ribose 5-phosphate + D-Xylulose 5-phosphate (R01641, EC 2.2.1.1). Catalysed by transketolase: 136035259, 136042644, 136042645.
(7) Sedoheptulose 7-phosphate + D-Glyceraldehyde 3-phosphate <=> D-Erythrose 4-phosphate + D-Fructose 6-phosphate (R08575, EC 2.2.1.2). Catalysed by transaldolase: Taldo (136038601).
(8) D-Erythrose 4-phosphate + D-Xylulose 5-phosphate <=> D-Fructose 6-phosphate + D-Glyceraldehyde 3-phosphate. D-Fructose 6-phosphate + D-Glyceraldehyde 3-phosphate <=> D-Erythrose 4-phosphate + D-Xylulose 5-phosphate (R01067, EC 2.2.1.1). Catalysed by transketolase: 136035259, 136042644, 136042645.
(9) D-Fructose 6-phosphate <=> alpha-D-Glucose 6-phosphate. alpha-D-Glucose 6-phosphate <=> D-Fructose 6-phosphate (R13199, EC 5.3.1.9). Catalysed by glucose-6-phosphate isomerase: Pgi (136037769).
(10) alpha-D-Glucose 6-phosphate <=> beta-D-Glucose 6-phosphate (R02739, EC 5.3.1.9). Catalysed by glucose-6-phosphate isomerase: Pgi.

Glycolysis (Embden-Meyerhof pathway), glucose => pyruvate (module M00001, complete in this genome):
(1) alpha-D-Glucose => alpha-D-Glucose 6-phosphate. ATP + alpha-D-Glucose <=> ADP + alpha-D-Glucose 6-phosphate (R01786, EC 2.7.1.1). Catalysed by hexokinase: 136024606, 136025335, 136036915, 136040874, 136043925. Alternatively: alpha-D-Glucose + ADP <=> alpha-D-Glucose 6-phosphate + AMP (R09085, EC 2.7.1.147). Catalysed by ADP-dependent glucokinase: 136029361.
(2) alpha-D-Glucose 6-phosphate <=> D-Fructose 6-phosphate. Reaction R13199 (Pgi), as in step 9 of module M00004.
(3) D-Fructose 6-phosphate => D-Fructose 1,6-bisphosphate. ATP + D-Fructose 6-phosphate <=> ADP + D-Fructose 1,6-bisphosphate (R00756, EC 2.7.1.11). Catalysed by 6-phosphofructokinase 1: 136032323, 136033679, 136033690.
(4) D-Fructose 1,6-bisphosphate <=> Glycerone phosphate + D-Glyceraldehyde 3-phosphate (R01068, EC 4.1.2.13). Catalysed by fructose-bisphosphate aldolase, class I: Ald1 (136039755).
(5) Glycerone phosphate <=> D-Glyceraldehyde 3-phosphate. D-Glyceraldehyde 3-phosphate <=> Glycerone phosphate (R01015, EC 5.3.1.1). Catalysed by triosephosphate isomerase (TIM): 136026492, 136026496, 136028189, 136037080, 136042889.
(6) D-Glyceraldehyde 3-phosphate <=> 3-Phospho-D-glyceroyl phosphate. D-Glyceraldehyde 3-phosphate + Orthophosphate + NAD+ <=> 3-Phospho-D-glyceroyl phosphate + NADH + H+ (R01061, EC 1.2.1.12). Catalysed by glyceraldehyde 3-phosphate dehydrogenase (phosphorylating): 136024891, 136028331.
(7) 3-Phospho-D-glyceroyl phosphate <=> 3-Phospho-D-glycerate. ATP + 3-Phospho-D-glycerate <=> ADP + 3-Phospho-D-glyceroyl phosphate (R01512, EC 2.7.2.3). Catalysed by phosphoglycerate kinase: 136030109, 136036853, 136039035, 136042328, 136042329.
(8) 3-Phospho-D-glycerate <=> 2-Phospho-D-glycerate. 2-Phospho-D-glycerate <=> 3-Phospho-D-glycerate (R01518, EC 5.4.2.11). Catalysed by 2,3-bisphosphoglycerate-dependent phosphoglycerate mutase: 136029150, 136032254, 136032435, 136032442, 136032445, 136036764, 136040847, 136042592.
(9) 2-Phospho-D-glycerate <=> Phosphoenolpyruvate. 2-Phospho-D-glycerate <=> Phosphoenolpyruvate + H2O (R00658, EC 4.2.1.11). Catalysed by enolase 1/2/3: 136028386, 136034906, 136039242, 136039259.
(10) Phosphoenolpyruvate => Pyruvate. ATP + Pyruvate <=> ADP + Phosphoenolpyruvate (R00200, EC 2.7.1.40). Catalysed by pyruvate kinase: 136024643, 136024840, 136041064.

Citrate cycle, second carbon oxidation, 2-oxoglutarate => oxaloacetate (module M00011, complete in this genome):
(1) 2-Oxoglutarate + Enzyme N6-(lipoyl)lysine => [Dihydrolipoyllysine-residue succinyltransferase] S-succinyldihydrolipoyllysine. 2-Oxoglutarate + Thiamin diphosphate <=> 3-Carboxy-1-hydroxypropyl-ThPP + CO2 (R00621, EC 1.2.4.2). Catalysed by 2-oxoglutarate dehydrogenase E1 component: Nc73EF (136036099). Then: 3-Carboxy-1-hydroxypropyl-ThPP + Enzyme N6-(lipoyl)lysine <=> [Dihydrolipoyllysine-residue succinyltransferase] S-succinyldihydrolipoyllysine + Thiamin diphosphate (R03316, EC 1.2.4.2). Catalysed by 2-oxoglutarate dehydrogenase E1 component: Nc73EF. Alternatively: 2-Oxoglutarate + Enzyme N6-(lipoyl)lysine <=> [Dihydrolipoyllysine-residue succinyltransferase] S-succinyldihydrolipoyllysine + CO2 (R01700, EC 1.2.4.2). Catalysed by 2-oxoglutarate dehydrogenase E1 component: Nc73EF.
(2) [Dihydrolipoyllysine-residue succinyltransferase] S-succinyldihydrolipoyllysine => Succinyl-CoA + Enzyme N6-(dihydrolipoyl)lysine. Succinyl-CoA + Enzyme N6-(dihydrolipoyl)lysine <=> CoA + [Dihydrolipoyllysine-residue succinyltransferase] S-succinyldihydrolipoyllysine (R02570, EC 2.3.1.61). Catalysed by 2-oxoglutarate dehydrogenase E2 component (dihydrolipoamide succinyltransferase): 136029205.
(3) Enzyme N6-(dihydrolipoyl)lysine => Enzyme N6-(lipoyl)lysine. Enzyme N6-(dihydrolipoyl)lysine + NAD+ <=> Enzyme N6-(lipoyl)lysine + NADH + H+ (R07618, EC 1.8.1.4). Catalysed by dihydrolipoyl dehydrogenase: 136033182.
(4) Succinyl-CoA <=> Succinate. GTP + Succinate + CoA <=> GDP + Orthophosphate + Succinyl-CoA (R00432, EC 6.2.1.4). Catalysed by succinyl-CoA synthetase alpha subunit: 136025377; succinyl-CoA synthetase beta subunit: ScsbetaG (136032328), ScsbetaA (136037343). Alternatively: ITP + Succinate + CoA <=> IDP + Orthophosphate + Succinyl-CoA (R00727, EC 6.2.1.4). Catalysed by succinyl-CoA synthetase alpha subunit: 136025377; succinyl-CoA synthetase beta subunit: ScsbetaG, ScsbetaA.
(5) Succinate <=> Fumarate. Quinone + Succinate <=> Hydroquinone + Fumarate (R02164, EC 1.3.5.1). Catalysed by succinate dehydrogenase (ubiquinone) flavoprotein subunit: SdhA (136032086); succinate dehydrogenase (ubiquinone) iron-sulfur subunit: 136024872, 136033727, 136043778; succinate dehydrogenase (ubiquinone) membrane anchor subunit: SdhD (136030055).
(6) Fumarate <=> (S)-Malate. (S)-Malate <=> Fumarate + H2O (R01082, EC 4.2.1.2). Catalysed by fumarate hydratase, class II: 136030168.
(7) (S)-Malate <=> Oxaloacetate. (S)-Malate + NAD+ <=> Oxaloacetate + NADH + H+ (R00342, EC 1.1.1.37). Catalysed by malate dehydrogenase: Mdh1 (136029245); malate dehydrogenase: Mdh2 (136036467).

Citrate cycle, first carbon oxidation, oxaloacetate => 2-oxoglutarate (module M00010, complete in this genome):
(1) Oxaloacetate + Acetyl-CoA <=> Citrate. Citrate + CoA <=> Acetyl-CoA + H2O + Oxaloacetate (R00351, EC 2.3.3.1). Catalysed by citrate synthase: kdn (136026266).
(2) Citrate => Isocitrate. Citrate <=> cis-Aconitate + H2O (R01325, EC 4.2.1.3). Catalysed by aconitate hydratase: 136039365, 136040664. Then: Isocitrate <=> cis-Aconitate + H2O (R01900, EC 4.2.1.3). Catalysed by aconitate hydratase: 136039365, 136040664. Alternatively: Citrate <=> Isocitrate (R01324, EC 4.2.1.3). Catalysed by aconitate hydratase: 136039365, 136040664.
(3) Isocitrate => 2-Oxoglutarate. Isocitrate + NADP+ <=> Oxalosuccinate + NADPH + H+ (R01899, EC 1.1.1.42). Catalysed by isocitrate dehydrogenase: 136035574, Idh (136035670). Then: Oxalosuccinate <=> 2-Oxoglutarate + CO2 (R00268, EC 1.1.1.42). Catalysed by isocitrate dehydrogenase: 136035574, Idh. Alternatively: Isocitrate + NADP+ <=> 2-Oxoglutarate + CO2 + NADPH + H+ (R00267, EC 1.1.1.42). Catalysed by isocitrate dehydrogenase: 136035574, Idh. Alternatively: Isocitrate + NAD+ <=> 2-Oxoglutarate + CO2 + NADH + H+ (R00709, EC 1.1.1.41). Catalysed by isocitrate dehydrogenase (NAD+): Idh3b (136029899), 136037681, Idh3a (136040995).

Glycine cleavage system (module M00621, complete in this genome):
(1) Glycine + Lipoylprotein <=> [Protein]-S8-aminomethyldihydrolipoyllysine + CO2 (R03425, EC 1.4.4.2). Catalysed by glycine cleavage system P protein (glycine dehydrogenase): 136032855, 136043528.
(2) [Protein]-S8-aminomethyldihydrolipoyllysine + Tetrahydrofolate <=> Dihydrolipoylprotein + 5,10-Methylenetetrahydrofolate + Ammonia (R04125, EC 2.1.2.10). Catalysed by glycine cleavage system T protein (aminomethyltransferase): 136032728.
(3) Dihydrolipoylprotein => Lipoylprotein. Dihydrolipoylprotein + NAD+ <=> Lipoylprotein + NADH + H+ (R03815, EC 1.8.1.4). Catalysed by dihydrolipoyl dehydrogenase: 136033182.
(4) From the substrate of step 2: Glycine + Tetrahydrofolate => Ammonia + 5,10-Methylenetetrahydrofolate. Glycine + Tetrahydrofolate + NAD+ <=> 5,10-Methylenetetrahydrofolate + Ammonia + CO2 + NADH + H+ (R01221, EC 1.4.1.27). Catalysed by glycine cleavage system P protein (glycine dehydrogenase): 136032855, 136043528; dihydrolipoyl dehydrogenase: 136033182; glycine cleavage system T protein (aminomethyltransferase): 136032728.

Propanoyl-CoA metabolism, propanoyl-CoA => succinyl-CoA (module M00741, complete in this genome):
(1) Propanoyl-CoA => (S)-Methylmalonyl-CoA. ATP + Propanoyl-CoA + HCO3- <=> ADP + Orthophosphate + (S)-Methylmalonyl-CoA (R01859, EC 6.4.1.3). Catalysed by propionyl-CoA carboxylase alpha subunit: 136036900; propionyl-CoA carboxylase beta subunit: 136037103.
(2) (S)-Methylmalonyl-CoA => (R)-Methylmalonyl-CoA. (R)-Methylmalonyl-CoA <=> (S)-Methylmalonyl-CoA (R02765, EC 5.1.99.1). Catalysed by methylmalonyl-CoA/ethylmalonyl-CoA epimerase: 136031715.
(3) (R)-Methylmalonyl-CoA <=> Succinyl-CoA (R00833, EC 5.4.99.2). Catalysed by methylmalonyl-CoA mutase: 136031429.

Reductive pentose phosphate cycle (Calvin cycle) (module M00165, partly present):
(1) CO2 + D-Ribulose 1,5-bisphosphate => 3-Phospho-D-glycerate. Reaction R00024.
(2) 3-Phospho-D-glycerate <=> 3-Phospho-D-glyceroyl phosphate. Reaction R01512 (136030109, 136036853, 136039035, 136042328, 136042329), as in step 7 of module M00001.
(3) 3-Phospho-D-glyceroyl phosphate <=> D-Glyceraldehyde 3-phosphate. Reaction R01061 (136024891, 136028331), as in step 6 of module M00001.
(4) D-Glyceraldehyde 3-phosphate <=> Glycerone phosphate. Reaction R01015 (136026492, 136026496, 136028189, 136037080, 136042889), as in step 5 of module M00001.
(5) D-Glyceraldehyde 3-phosphate + Glycerone phosphate <=> D-Fructose 1,6-bisphosphate. Reaction R01068 (Ald1), as in step 4 of module M00001.
(6) D-Fructose 1,6-bisphosphate => D-Fructose 6-phosphate. D-Fructose 1,6-bisphosphate + H2O <=> D-Fructose 6-phosphate + Orthophosphate (R00762, EC 3.1.3.11). Catalysed by fructose-1,6-bisphosphatase I: fbp (136039211).
(7) D-Fructose 6-phosphate + D-Glyceraldehyde 3-phosphate <=> D-Erythrose 4-phosphate + D-Xylulose 5-phosphate. Reaction R01067 (136035259, 136042644, 136042645), as in step 8 of module M00004.
(8) D-Erythrose 4-phosphate + Glycerone phosphate => Sedoheptulose 1,7-bisphosphate. Sedoheptulose 1,7-bisphosphate <=> Glycerone phosphate + D-Erythrose 4-phosphate (R01829, EC 4.1.2.13). Catalysed by fructose-bisphosphate aldolase, class I: Ald1.
(9) From the product of step 7: D-Erythrose 4-phosphate + D-Fructose 6-phosphate <=> Sedoheptulose 7-phosphate + D-Glyceraldehyde 3-phosphate. Reaction R08575 (Taldo), as in step 7 of module M00004.
(10) From the product of step 8: Sedoheptulose 1,7-bisphosphate => Sedoheptulose 7-phosphate. Reaction R01845.
(11) Sedoheptulose 7-phosphate + D-Glyceraldehyde 3-phosphate <=> D-Ribose 5-phosphate + D-Xylulose 5-phosphate. Reaction R01641 (136035259, 136042644, 136042645), as in step 6 of module M00004.
(12) D-Ribose 5-phosphate <=> D-Ribulose 5-phosphate. Reaction R01056 (Rpi), as in step 5 of module M00004.
(13) From the product of step 11: D-Xylulose 5-phosphate <=> D-Ribulose 5-phosphate. Reaction R01529 (Rpe, 136035879), as in step 4 of module M00004.
(14) D-Ribulose 5-phosphate => D-Ribulose 1,5-bisphosphate. Reaction R01523.

Malonate semialdehyde pathway, propanoyl-CoA => acetyl-CoA (module M00013, partly present):
(1) Propanoyl-CoA => Propenoyl-CoA. Propanoyl-CoA + Oxygen <=> Propenoyl-CoA + Hydrogen peroxide (R12356, EC 1.3.3.6). Catalysed by acyl-CoA oxidase: ACOX1 (136031979), Acox3 (136039760).
(2) Propenoyl-CoA => 3-Hydroxypropionyl-CoA. Reaction R03045.
(3) 3-Hydroxypropionyl-CoA => 3-Hydroxypropanoate. 3-Hydroxypropanoate + CoA <=> 3-Hydroxypropionyl-CoA + H2O (R03158, EC 3.1.2.4). Catalysed by 3-hydroxyisobutyryl-CoA hydrolase: Hibch (136038569).
(4) 3-Hydroxypropanoate => 3-Oxopropanoate. Reaction R01608.
(5) 3-Oxopropanoate => Acetyl-CoA. 3-Oxopropanoate + CoA + NAD+ <=> Acetyl-CoA + CO2 + NADH + H+ (R00705, EC 1.2.1.18, 1.2.1.27). Catalysed by malonate-semialdehyde dehydrogenase (acetylating) / methylmalonate-semialdehyde dehydrogenase: 136029029. Alternatively: 3-Oxopropanoate + CoA + NADP+ <=> Acetyl-CoA + CO2 + NADPH + H+ (R00706, EC 1.2.1.18). Catalysed by malonate-semialdehyde dehydrogenase (acetylating) / methylmalonate-semialdehyde dehydrogenase: 136029029.

Further reactions:
* Acetoacetyl-CoA <=> Acetyl-CoA. 2 Acetyl-CoA <=> CoA + Acetoacetyl-CoA (R00238, EC 2.3.1.9). Catalysed by acetyl-CoA C-acetyltransferase: Acat1 (136032295).
* (2S)-Ethylmalonyl-CoA <=> (2R)-Ethylmalonyl-CoA (R09979, EC 5.1.99.1). Catalysed by methylmalonyl-CoA/ethylmalonyl-CoA epimerase: 136031715.
* Pyruvate => Oxaloacetate. ATP + Pyruvate + HCO3- <=> ADP + Orthophosphate + Oxaloacetate (R00344, EC 6.4.1.1). Catalysed by pyruvate carboxylase: 136029681.
* 2-Phosphoglycolate => Glycolate. 2-Phosphoglycolate + H2O <=> Glycolate + Orthophosphate (R01334, EC 3.1.3.18). Catalysed by phosphoglycolate phosphatase: 136032169, 136032171.
* Hydrogen peroxide => Oxygen. 2 Hydrogen peroxide <=> Oxygen + 2 H2O (R00009, EC 1.11.1.6). Catalysed by catalase: 136037209, 136039193, 136039218.
* Glyoxylate + L-Glutamate => 2-Oxoglutarate + Glycine. Glycine + 2-Oxoglutarate <=> Glyoxylate + L-Glutamate (R00372, EC 2.6.1.44). Catalysed by alanine-glyoxylate transaminase / (R)-3-amino-2-methylpropionate-pyruvate transaminase: 136034635.
* Glyoxylate => Glycine. L-Alanine + Glyoxylate <=> Pyruvate + Glycine (R00369, EC 2.6.1.44). Catalysed by alanine-glyoxylate transaminase / (R)-3-amino-2-methylpropionate-pyruvate transaminase: 136034635.
* Glycine => L-Serine. 5,10-Methylenetetrahydrofolate + Glycine + H2O <=> Tetrahydrofolate + L-Serine (R00945, EC 2.1.2.1). Catalysed by glycine hydroxymethyltransferase: 136030105, 136040122.
* D-Glycerate => 2-Phospho-D-glycerate. D-Glycerate + ATP <=> 2-Phospho-D-glycerate + ADP (R08572, EC 2.7.1.165). Catalysed by glycerate 2-kinase: 136040955.
* Oxaloacetate <=> L-Aspartate. L-Aspartate + 2-Oxoglutarate <=> Oxaloacetate + L-Glutamate (R00355, EC 2.6.1.1). Catalysed by aspartate aminotransferase, cytoplasmic: Got1 (136025062); aspartate aminotransferase, mitochondrial: Got2 (136032794).
* Pyruvate <=> L-Alanine. L-Alanine + 2-Oxoglutarate <=> Pyruvate + L-Glutamate (R00258, EC 2.6.1.2). Catalysed by alanine transaminase: 136032069.
* Acetate => Acetyl-CoA. ATP + Acetate + CoA <=> AMP + Diphosphate + Acetyl-CoA (R00235, EC 6.2.1.1). Catalysed by acetyl-CoA synthetase: 136025345, 136029375.
* Glycerone => Glycerone phosphate. ATP + Glycerone <=> ADP + Glycerone phosphate (R01011, EC 2.7.1.29). Catalysed by triose/dihydroxyacetone kinase / FAD-AMP lyase (cyclizing): 136027072.
* (S)-Malate <=> Pyruvate + CO2. (S)-Malate + NADP+ <=> Pyruvate + CO2 + NADPH + H+ (R00216, EC 1.1.1.40). Catalysed by malate dehydrogenase (oxaloacetate-decarboxylating)(NADP+): Men-b (136043700).
* D-Ribose 5-phosphate <=> 5-Phospho-alpha-D-ribose 1-diphosphate. ATP + D-Ribose 5-phosphate <=> AMP + 5-Phospho-alpha-D-ribose 1-diphosphate (R01049, EC 2.7.6.1). Catalysed by ribose-phosphate pyrophosphokinase: Prps (136035301).
* 2-Oxoglutarate <=> L-Glutamate. L-Glutamate + NADP+ + H2O <=> 2-Oxoglutarate + Ammonia + NADPH + H+ (R00248, EC 1.4.1.3). Catalysed by glutamate dehydrogenase (NAD(P)+): Gdh (136041434).
* Pyruvate => Acetyl-CoA. Pyruvate + CoA + NAD+ <=> Acetyl-CoA + CO2 + NADH + H+ (R00209, EC 1.2.1.104). Catalysed by pyruvate dehydrogenase E1 component subunit alpha: 136040360; pyruvate dehydrogenase E1 component subunit beta: Pdhb (136040923); dihydrolipoyl dehydrogenase: 136033182; pyruvate dehydrogenase E2 component (dihydrolipoyllysine-residue acetyltransferase): 136036283, 136036292.
* Butanoyl-CoA => Crotonoyl-CoA. Butanoyl-CoA + FAD <=> FADH2 + Crotonoyl-CoA (R01175, EC 1.3.3.6). Catalysed by acyl-CoA oxidase: ACOX1, Acox3.
* 2-Oxoglutarate => Succinyl-CoA. 2-Oxoglutarate + CoA + NAD+ <=> Succinyl-CoA + CO2 + NADH + H+ (R08549, EC 1.2.1.105). Catalysed by 2-oxoglutarate dehydrogenase E1 component: Nc73EF; dihydrolipoyl dehydrogenase: 136033182; 2-oxoglutarate dehydrogenase E2 component (dihydrolipoamide succinyltransferase): 136029205.
* alpha-D-Glucose 6-phosphate <=> beta-D-Fructose 6-phosphate (R02740, EC 5.3.1.9). Catalysed by glucose-6-phosphate isomerase: Pgi.
* L-Serine => Ammonia + Pyruvate. L-Serine <=> Pyruvate + Ammonia (R00220, EC 4.3.1.19). Catalysed by threonine dehydratase: 136041991.
* Formaldehyde => Formate. S-Formylglutathione + H2O <=> Formate + Glutathione (R00527, EC 3.1.2.12). Catalysed by S-formylglutathione hydrolase: 136037373.
* Formaldehyde => Formate. S-(Hydroxymethyl)glutathione + NAD+ <=> S-Formylglutathione + NADH + H+ (R06983, EC 1.1.1.284). Catalysed by S-(hydroxymethyl)glutathione dehydrogenase / alcohol dehydrogenase: Fdh (136038731).

Modules complete in this genome:
* Citrate cycle, first carbon oxidation, oxaloacetate => 2-oxoglutarate (M00010)
* Citrate cycle, second carbon oxidation, 2-oxoglutarate => oxaloacetate (M00011)
* Glycolysis, core module involving three-carbon compounds (M00002)
* Pentose phosphate pathway (Pentose phosphate cycle) (M00004)
* PRPP biosynthesis, ribose-5P => PRPP (M00005)
* Pentose phosphate pathway, oxidative phase, glucose-6P => ribulose-5P (M00006)
* Glycolysis (Embden-Meyerhof pathway), glucose => pyruvate (M00001)
* Pentose phosphate pathway, non-oxidative phase, fructose-6P => ribose-5P (M00007)
* Propanoyl-CoA metabolism, propanoyl-CoA => succinyl-CoA (M00741)
* Glycine cleavage system (M00621)
* Pyruvate oxidation, pyruvate => acetyl-CoA (M00307)
